Results_151012_glucose_0.25_iMM904_NADcorrected_1127_FTHFLm_g_m_n_c (tlawrence3/Tasmanian-Devil): Transport, Mitochondrial
Organism: Saccharomyces cerevisiae S288C
63 reactions and 5 genes.
The model file names no subsystems; reactions are grouped by the subsystem or pathway that their identifiers have in BiGG, VMH, KEGG or MetaCyc, so a group may be only a fragment of its pathway.

1. 2 Dehydro 3 deoxy D arabino heptonate7 phohsphate mitochondrial transport via diffusion
   2 Dehydro 3 deoxy D arabino heptonate 7 phosphate [cytosol] <=> 2 Dehydro 3 deoxy D arabino heptonate 7 phosphate [mitochondrion]

2. 2 Dehydropantoate mitochondrial transport
   2_Dehydropantoate [cytosol] <=> 2_Dehydropantoate [mitochondrion]

3. 2 Methylbutanal transport  mitochondrial
   2_methylbutyraldehyde [cytosol] <=> 2_methylbutyraldehyde [mitochondrion]

4. 2 methyl 1 butanol transport  mitochondrial
   2 methyl 1 butanol [cytosol] <=> 2 methyl 1 butanol [mitochondrion]

5. 2 methylpropanal transport  mitochondrial
   2_methylpropanal [cytosol] <=> 2_methylpropanal [mitochondrion]

6. 2obut transporter  mitochondrial
   2_Oxobutanoate [cytosol] <=> 2_Oxobutanoate [mitochondrion]

7. 2 oxoadipate transport out of mitochondria via diffusion
   2_Oxoadipate [mitochondrion] => 2_Oxoadipate [cytosol]

8. 2 phenylethanol reversible transport  mitochondrial
   2_phenylethanol [mitochondrion] <=> 2_phenylethanol [cytosol]

9. 3  4 hydroxyphenyl pyruvate mitochondrial transport via proton symport
   3 4 Hydroxyphenyl pyruvate [cytosol] <=> 3 4 Hydroxyphenyl pyruvate [mitochondrion]

10. 2 Isopropylmalate transport  diffusion  mitochondrial
   3 Carboxy 3 hydroxy 4 methylpentanoate [cytosol] <=> 3 Carboxy 3 hydroxy 4 methylpentanoate [mitochondrion]

11. 3 Hexaprenyl 4 5 dihydroxybenzoate transport  mitochondrial
   3 Hexaprenyl 4 5 dihydroxybenzoate [cytosol] <=> 3 Hexaprenyl 4 5 dihydroxybenzoate [mitochondrion]

12. 3 methylbutanal transport  mitochondrial
   3_Methylbutanal [cytosol] <=> 3_Methylbutanal [mitochondrion]

13. 3 methyl 2 oxobutanoate transport  diffusion  mitochondrial
   3 Methyl 2 oxobutanoate [cytosol] <=> 3 Methyl 2 oxobutanoate [mitochondrion]

14. 3 Methyl 2 oxopentanoate transport  diffusion  mitochondrial
   S 3 Methyl 2 oxopentanoate [cytosol] <=> S 3 Methyl 2 oxopentanoate [mitochondrion]

15. 3 Octaprenyl 4 hydroxybenzoate mitochondrial transport
   3 Hexaprenyl 4 hydroxybenzoate [cytosol] <=> 3 Hexaprenyl 4 hydroxybenzoate [mitochondrion]

16. 4 Aminobenzoate mitochondrial transport via diffusion
   4_Aminobenzoate [cytosol] <=> 4_Aminobenzoate [mitochondrion]

17. 4 Hydroxybenzoate mitochondrial transport
   4_Hydroxybenzoate [cytosol] <=> 4_Hydroxybenzoate [mitochondrion]

18. Acetaldehyde mitochondrial diffusion
   Acetaldehyde [mitochondrion] <=> Acetaldehyde [cytosol]

19. O acetylcarnintine transport into mitochondria via diffusion
   O_Acetylcarnitine [cytosol] => O_Acetylcarnitine [mitochondrion]

20. Acetate transport  mitochondrial
   Acetate [cytosol] <=> Acetate [mitochondrion]

21. S adenosyl L homocysteine reversible transport  mitochondrial
   S Adenosyl L homocysteine [cytosol] <=> S Adenosyl L homocysteine [mitochondrion]

22. Alanine transport from mitochondia to cytoplasm
   L_Alanine [mitochondrion] => L_Alanine [cytosol]

23. Aspartate mitochondrial transport via proton symport
   L_Aspartate [cytosol] <=> L_Aspartate [mitochondrion]

24. CO2 transport  diffusion   mitochondrial
   CO2 [cytosol] <=> CO2 [mitochondrion]

25. CoA transporter  mitochondrial   irreversible
   Coenzyme_A [cytosol] => Coenzyme_A [mitochondrion]
   Genes: LEU5

26. L carnitine transport out of mitochondria via diffusion
   L_Carnitine [mitochondrion] => L_Carnitine [cytosol]

27. Dihydroxyacetone phosphate transport  mitochondrial
   Dihydroxyacetone_phosphate [mitochondrion] => Dihydroxyacetone_phosphate [cytosol]

28. Dhnpt mitochondrial transport, EC 5.1.99.
   Dihydroneopterin [cytosol] <=> Dihydroneopterin [mitochondrion]

29. Dihydropteroate mitochondrial transport via diffusion
   Dihydropteroate [cytosol] <=> Dihydropteroate [mitochondrion]

30. D lactate transport  mitochondrial
   D_Lactate [cytosol] <=> D_Lactate [mitochondrion]

31. D lactatepyruvate antiport  mitochondrial
   D_Lactate [cytosol] + Pyruvate [mitochondrion] <=> D_Lactate [mitochondrion] + Pyruvate [cytosol]

32. Pyruvate mitochondrial transport via proton symport
   Pyruvate [cytosol] <=> Pyruvate [mitochondrion]

33. D erythrose 4 phosphate mtiochondrial transport via diffusion
   D Erythrose 4 phosphate [cytosol] <=> D Erythrose 4 phosphate [mitochondrion]

34. Ethanol transport to mitochondria  diffusion
   Ethanol [cytosol] <=> Ethanol [mitochondrion]

35. Formate mitochondrial transport
   Formate [mitochondrion] => Formate [cytosol]

36. Fumarate reductase  cytosolicmitochondrial, EC 1.3.5.1, 1.3.99.1
   Fumarate => Succinate  (cytosol)
   Genes: FRD1

37. Glycoaldehyde mitochondrial transport
   Glycolaldehyde [cytosol] <=> Glycolaldehyde [mitochondrion]

38. L glutamate transport into mitochondria via hydroxide ion antiport
   L_Glutamate [cytosol] => L_Glutamate [mitochondrion]

39. Glycerol 3 phosphate shuttle
   Glycerol 3 phosphate [cytosol] => Glycerol 3 phosphate [mitochondrion]

40. Glycine mitochondrial transport via proton symport
   Glycine [cytosol] <=> Glycine [mitochondrion]

41. Hydroxymethylglutaryl CoA reversible mitochondrial transport
   Hydroxymethylglutaryl_CoA [cytosol] <=> Hydroxymethylglutaryl_CoA [mitochondrion]

42. Isoamyl alcohol transport  mitochondrial
   Isoamyl_alcohol [cytosol] <=> Isoamyl_alcohol [mitochondrion]

43. Isobutyl alcohol transport  mitochondrial
   isobutyl_alcohol [cytosol] <=> isobutyl_alcohol [mitochondrion]

44. Indole 3 acetaldehyde mitochondrial transport via diffusion
   Indole 3 acetaldehyde [cytosol] <=> Indole 3 acetaldehyde [mitochondrion]

45. Isoleucine transport from mitochondria to cytosol
   L_Isoleucine [mitochondrion] => L_Isoleucine [cytosol]

46. Tryptophol transport  mitochondrial
   Indole 3 ethanol [cytosol] <=> Indole 3 ethanol [mitochondrion]

47. Isopentenyl diphosphate transport  mitochondrial
   Isopentenyl_diphosphate [cytosol] <=> Isopentenyl_diphosphate [mitochondrion]

48. Oxaloacetate transport  mitochondrial
   Oxaloacetate [cytosol] <=> Oxaloacetate [mitochondrion]
   Genes: OAC1

49. Phenylacetaldehyde transport  mitochondrial
   Phenylacetaldehyde [cytosol] <=> Phenylacetaldehyde [mitochondrion]

50. Panthetheine 4  phosphate reversible mitochondrial transport
   Pantetheine 4 phosphate [cytosol] <=> Pantetheine 4 phosphate [mitochondrion]

51. Pantothenate mitochondrial transport
   R Pantoate [cytosol] <=> R Pantoate [mitochondrion]

52. Adenosine 3  5  bisphosphate mitochondrial transport
   Adenosine 3 5 bisphosphate [cytosol] <=> Adenosine 3 5 bisphosphate [mitochondrion]

53. Phosphatidate reversible transport  mitochondrial  yeast specific
   Phosphatidate yeast specific [cytosol] <=> Phosphatidate yeast specific [mitochondrion]

54. All trans Pentaprenyl diphosphate transport  mitochondrial
   all trans Pentaprenyl diphosphate [cytosol] <=> all trans Pentaprenyl diphosphate [mitochondrion]

55. Phosphatidylethanolamine mitochondrial transport  yeast specific
   phosphatidylethanolamine yeast specific [cytosol] <=> phosphatidylethanolamine yeast specific [mitochondrion]

56. L proline transport  mitochondrial
   L_Proline [cytosol] <=> L_Proline [mitochondrion]

57. Phosphatidylserine mitochondrial  transport  yeast specific
   phosphatidylserine yeast specific [cytosol] <=> phosphatidylserine yeast specific [mitochondrion]

58. Serine mitochondrial transport via proton symport
   L_Serine [cytosol] <=> L_Serine [mitochondrion]

59. Threonine mitochondrial transport via proton symport
   L_Threonine [cytosol] <=> L_Threonine [mitochondrion]

60. Tyrosine mitochondrial transport via proton symport
   L_Tyrosine [cytosol] <=> L_Tyrosine [mitochondrion]

61. Valine reversible mitochondrial transport via proton symport
   L_Valine [cytosol] <=> L_Valine [mitochondrion]

62. Citrate transport  mitochondrial
   Citrate [cytosol] + L_Malate [mitochondrion] <=> Citrate [mitochondrion] + L_Malate [cytosol]
   Genes: CTP1

63. Malate transport  mitochondrial
   L_Malate [cytosol] <=> L_Malate [mitochondrion]
   Genes: DIC1

Genes: CTP1, LEU5, FRD1, DIC1, OAC1